Path2Models BMID000000142039: Zeatin biosynthesis
Organism: Renibacterium salmoninarum (strain ATCC 33209 / DSM 20767 / JCM 11484 / NBRC 15589 / NCIMB 2235)
1 reaction and 1 gene.
The model assigns no subsystems; reactions are grouped by the KEGG pathway of their KEGG reaction, so a group may be only a fragment of its pathway. Arrows are two-way because the pipeline did not curate directions.

1. delta2-isopentenyl-diphosphate:tRNA isopentenyltransferase, EC 2.5.1.75, 2.5.1.8
   Dimethylallyl diphosphate + polynucleotide <=> diphosphate(3-) + tRNA containing 6-isopentenyladenosine  (intracellular)
   Genes: RSal33209_0727